Amino Acid Metabolism in an organism or community that the file does not name
Subsystem of Bacteroides_carvme_arul (Aruldoss-Immanuel/Community_model), a genome-scale metabolic model of an organism or community that the file does not name. It holds 35 reactions and 10 genes.
The model file names no subsystems; reactions are grouped by the subsystem or pathway that their identifiers have in BiGG, VMH, KEGG or MetaCyc, so a group may be only a fragment of its pathway.

reaction | equation | compartment | EC | gene rule | PMID
AMPEP1: Aminopeptidase | Gly asn L + H2O <=> L-Asparagine + Glycine | cytosol | - | QMW88916_1 | -
AMPEP10: Aminopeptidase | Gly asp L + H2O <=> L-Aspartate + Glycine | cytosol | - | QMW88916_1 | -
AMPEP13: Aminopeptidase | Ala L asp L + H2O <=> L-Alanine + L-Aspartate | cytosol | - | QMW88916_1 | -
ALAD_L: L-alanine dehydrogenase | L-Alanine + H2O + NAD+ => H+ + NADH + Ammonium + Pyruvate | cytosol | 1.4.1.1 | QMW88531_1 | -
AMPEP12: Aminopeptidase | Ala-Gln + H2O <=> L-Alanine + L-Glutamine | cytosol | - | QMW88916_1 | -
AMPEP14: Aminopeptidase | H2O + H+ + Met L ala L C8H16N2O3S <=> L-Alanine + L-Methionine | cytosol | - | QMW88916_1 | -
AMPEP2: Aminopeptidase | Ala-L-Thr-L + H2O <=> L-Alanine + L-Threonine | cytosol | - | QMW88916_1 | -
AMPEP4: Aminopeptidase | L-alanylglycine + H2O <=> L-Alanine + Glycine | cytosol | - | QMW88916_1 | -
AMPEP5: Aminopeptidase | Ala L glu L + H2O <=> L-Alanine + L-Glutamate | cytosol | - | QMW88916_1 | -
AMPEP6: Aminopeptidase | Ala-Leu + H2O <=> L-Alanine + L-Leucine | cytosol | - | QMW88916_1 | -
AMPEP7: Aminopeptidase | Ala-His + H2O <=> L-Alanine + L-Histidine | cytosol | - | QMW88916_1 | -
GLYLEUAP: Gly-Leu aminopeptidase | Gly-Leu + H2O <=> Glycine + L-Leucine + H+ | cytosol | - | QMW88916_1 | -
AMPEP3: Aminopeptidase | Gly-Gln + H2O <=> L-Glutamine + Glycine | cytosol | - | QMW88916_1 | -
AMPEP8: Aminopeptidase | Gly glu L + H2O <=> L-Glutamate + Glycine | cytosol | - | QMW88916_1 | -
AMPEP9: Aminopeptidase | Gly-Met + H2O <=> Glycine + L-Methionine | cytosol | - | QMW88916_1 | -
GLYCYSAP: Gly-Cys aminopeptidase | Gly-Cys + H2O <=> L-Cysteine + Glycine + H+ | cytosol | - | QMW88916_1 | -
ASPTA4: Aspartate transaminase | 2-Oxoglutarate + L-Cysteine => L-Glutamate + Mercaptopyruvate | cytosol | - | QMW88091_1 | -
GLYPHEAP: Gly-Phe aminopeptidase | Gly-Phe + H2O <=> Glycine + L-Phenylalanine + H+ | cytosol | - | QMW88916_1 | -
GLYTYRAP: Gly-Try aminopeptidase | Gly-Tyr + H2O <=> Glycine + L-Tyrosine + H+ | cytosol | - | QMW88916_1 | -
PTHRP: Phospho-threonine phosphatase | H2O + L-Threonine O-3-phosphate <=> Phosphate + L-Threonine | cytosol | - | QMW85212_1 | -
ARGSS2: Argininosuccinate synthase, reversible | L-Aspartate + ATP + L-Citrulline => AMP + N(omega)-(L-Arginino)succinate + Diphosphate + H+ | cytosol | - | QMW86130_1 | -
LASP2OA: L-Aspartate 2-oxoglutarate aminotransferase | L-Arogenate + Oxaloacetate <=> L-Aspartate + Prephenate + H+ | cytosol | - | - | -
AMPEP11: Aminopeptidase | Gly pro L C7H12N2O3 + H2O => Glycine + H+ + L-Proline | cytosol | - | QMW88916_1 | -
AMPEP16: Aminopeptidase | H2O + Lysine-glutamine-glycine tripeptide => L-Glutamate + Glycine + L-Lysine | cytosol | - | QMW88916_1 | -
AMPEP17: Aminopeptidase | Glycine-glycine-glutamine tripeptide + H2O => L-Glutamine + 2 Glycine | cytosol | - | QMW88916_1 | -
AMPEP18: Aminopeptidase | H2O + Serine-glutamine-glycine tripeptide => L-Glutamate + Glycine + L-Serine | cytosol | - | QMW88916_1 | -
CSPMDDH: Carboxyspermidine dehydrogenase | L-Aspartate 4-semialdehyde + H+ + NADPH + Putrescine => Carboxyspermidine + H2O + NADP+ | cytosol | 1.5.1.43 | - | -
CSPMDDC: Carboxynorspermidine decarboxylase | Carboxyspermidine + H+ => CO2 + Spermidine | cytosol | 4.1.1.96 | QMW87716_1 | -
DDPA_1: 3-deoxy-D-arabino-heptulosonate 7-phosphate synthetase | D-Erythrose 4-phosphate + H2O + Phosphoenolpyruvate => 2-Dehydro-3-deoxy-D-arabino-heptonate 7-phosphate + Phosphate | cytosol | - | QMW86296_1 | -
DHQS_2: 3-dehydroquinate synthase | 2-Dehydro-3-deoxy-D-arabino-heptonate 7-phosphate => 3-Dehydroquinate + Phosphate | cytosol | - | QMW86332_1 | -
LDAPAT: LL-diaminopimelate aminotransferase | LL-2,6-Diaminoheptanedioate + 2-Oxoglutarate => L-Glutamate + H2O + H+ + 2,3,4,5-Tetrahydrodipicolinate | cytosol | 2.6.1.83 | QMW87593_1 | -
MHPGLUT2: 5-methyltetrahydropteroyltriglutamate methyltransferase | S-Adenosyl-L-homocysteine + H+ + 5 Methyltetrahydropteroyltri L glutamate C25H36N8O12 <=> S-Adenosyl-L-methionine + Tetrahydropteroyltri L glutamate C24H34N8O12 | cytosol | - | - | -
PSCVT_1: 3-phosphoshikimate 1-carboxyvinyltransferase | Phosphoenolpyruvate + Shikimate 5-phosphate <=> 5-O-(1-Carboxyvinyl)-3-phosphoshikimate + Phosphate | cytosol | - | - | -
PUTA3 | L-Glutamate 5-semialdehyde + H2O + NAD+ => L-Glutamate + 2 H+ + NADH | cytosol | 1.2.1.88, 1.5.1.12 | QMW89147_1 | -
STPT1: Phosphoserine:homoserine phosphotransferase | L-Homoserine + O-Phospho-L-serine => O-Phospho-L-homoserine + L-Serine | cytosol | - | - | -

Genes: QMW88531_1, QMW88916_1, QMW86130_1, QMW88091_1, QMW87716_1, QMW86296_1, QMW86332_1, QMW87593_1, QMW85212_1, QMW89147_1